Peptide metabolism in Klebsiella pneumoniae UHKPC22
Subsystem of AGORA2 Klebsiella pneumoniae UHKPC22, a genome-scale metabolic model of Klebsiella pneumoniae UHKPC22, version 2.01. It holds 18 reactions and 9 genes.
Reactions are grouped by the subsystem they have in other AGORA2 strains.

1. Hydrolysis of L-alanyl-L-aspartate, EC 3.4.11.23
   L-alanyl-L-aspartate + H2O <=> L-alanine + L-aspartate  (cytoplasm)
   Genes: WP_002904806.1 or HK38_RS26065 or HK38_RS11270 or HK38_RS23965 or HK38_RS18415 or HK38_RS19190 or HK38_RS06035 or HK38_RS08725 or WP_002913953.1 or HK38_RS06035

2. Hydrolysis of L-alanyl-L-glutamine, EC 3.4.11.23
   L-alanyl-L-glutamine + H2O <=> L-alanine + L-glutamine  (cytoplasm)
   Genes: HK38_RS11270 or WP_002904806.1 or HK38_RS26065 or HK38_RS23965 or HK38_RS18415 or HK38_RS19190 or HK38_RS06035 or HK38_RS08725 or WP_002913953.1 or HK38_RS06035

3. Hydrolysis of L-alanyl-L-glutamate, EC 3.4.11.23
   L-alanyl-L-glutamate + H2O <=> L-alanine + L-glutamate  (cytoplasm)
   Genes: WP_002904806.1 or HK38_RS26065 or HK38_RS11270 or HK38_RS23965 or HK38_RS18415 or HK38_RS19190 or HK38_RS06035 or HK38_RS08725 or WP_002913953.1 or HK38_RS06035

4. Hydrolysis of L-alanylglycine, EC 3.4.11.23
   L-alanylglycine + H2O <=> L-alanine + Glycine  (cytoplasm)
   Genes: HK38_RS26065 or WP_002904806.1 or HK38_RS11270 or HK38_RS23965 or HK38_RS18415 or HK38_RS19190 or HK38_RS06035 or WP_002913953.1 or HK38_RS08725 or HK38_RS06035

5. Hydrolysis of L-alanyl-L-histidine, EC 3.4.11.23
   L-alanyl-L-histidine + H2O <=> L-alanine + L-histidine  (cytoplasm)
   Genes: HK38_RS11270 or HK38_RS26065 or WP_002904806.1 or HK38_RS23965 or HK38_RS18415 or HK38_RS19190 or HK38_RS06035 or WP_002913953.1 or HK38_RS08725 or HK38_RS06035

6. Hydrolysis of L-alanyl-L-leucine, EC 3.4.11.23
   L-alanyl-L-leucine + H2O <=> L-alanine + L-leucine  (cytoplasm)
   Genes: HK38_RS26065 or WP_002904806.1 or HK38_RS11270 or HK38_RS23965 or HK38_RS18415 or HK38_RS19190 or HK38_RS06035 or WP_002913953.1 or HK38_RS08725 or HK38_RS06035

7. Hydrolysis of L-alanyl-L-threonine, EC 3.4.11.23
   L-alanyl-L-threonine + H2O <=> L-alanine + L-threonine  (cytoplasm)
   Genes: WP_002904806.1 or HK38_RS26065 or HK38_RS11270 or HK38_RS23965 or HK38_RS18415 or HK38_RS19190 or HK38_RS06035 or WP_002913953.1 or HK38_RS08725 or HK38_RS06035

8. Hydrolysis of L-methionyl-L-alanine, EC 3.4.11.23
   H2O + L-methionyl-L-alanine <=> L-alanine + L-methionine  (cytoplasm)
   Genes: HK38_RS11270 or WP_002904806.1 or HK38_RS26065 or HK38_RS23965 or HK38_RS18415 or HK38_RS19190 or HK38_RS06035 or WP_002913953.1 or HK38_RS08725 or HK38_RS06035

9. Hydrolysis of Glycyl-L-methionine, EC 3.4.11.23
   Glycyl-L-methionine + H2O <=> Glycine + L-methionine  (cytoplasm)
   Genes: HK38_RS26065 or WP_002904806.1 or HK38_RS11270 or HK38_RS23965 or HK38_RS18415 or HK38_RS19190 or HK38_RS06035 or HK38_RS08725 or WP_002913953.1 or HK38_RS06035

10. Hydrolysis of Glycyl-L-asparagine, EC 3.4.11.23
   Glycyl-L-asparagine + H2O <=> L-asparagine + Glycine  (cytoplasm)
   Genes: HK38_RS26065 or WP_002904806.1 or HK38_RS11270 or HK38_RS23965 or HK38_RS18415 or HK38_RS19190 or HK38_RS06035 or HK38_RS08725 or WP_002913953.1 or HK38_RS06035

11. Hydrolysis of Glycyl-L-aspartate, EC 3.4.11.23
   Glycyl-L-aspartate + H2O <=> L-aspartate + Glycine  (cytoplasm)
   Genes: HK38_RS26065 or WP_002904806.1 or HK38_RS11270 or HK38_RS23965 or HK38_RS18415 or HK38_RS19190 or HK38_RS06035 or WP_002913953.1 or HK38_RS08725 or HK38_RS06035

12. Hydrolysis of Glycyl-L-glutamine, EC 3.4.11.23
   Glycyl-L-glutamine + H2O <=> L-glutamine + Glycine  (cytoplasm)
   Genes: HK38_RS11270 or HK38_RS26065 or WP_002904806.1 or HK38_RS23965 or HK38_RS18415 or HK38_RS19190 or HK38_RS06035 or HK38_RS08725 or WP_002913953.1 or HK38_RS06035

13. Hydrolysis of Glycyl-L-glutamate, EC 3.4.11.23
   Glycyl-L-glutamate + H2O <=> L-glutamate + Glycine  (cytoplasm)
   Genes: HK38_RS11270 or HK38_RS26065 or WP_002904806.1 or HK38_RS23965 or HK38_RS18415 or HK38_RS19190 or HK38_RS06035 or HK38_RS08725 or WP_002913953.1 or HK38_RS06035

14. Hydrolysis of Glycylleucine, EC 3.4.11.2
   Glycylleucine + H2O <=> Glycine + L-leucine  (cytoplasm)
   Genes: HK38_RS11270 or WP_002904806.1 or HK38_RS26065 or HK38_RS23965 or HK38_RS18415 or HK38_RS19190 or HK38_RS06035 or WP_002913953.1 or HK38_RS08725 or HK38_RS06035

15. Hydrolysis of Glycylphenylalanine, EC 3.4.11.2
   Glycylphenylalanine + H2O <=> Glycine + L-phenylalanine  (cytoplasm)
   Genes: HK38_RS11270 or WP_002904806.1 or HK38_RS26065 or HK38_RS23965 or HK38_RS18415 or HK38_RS19190 or HK38_RS06035 or HK38_RS08725 or WP_002913953.1 or HK38_RS06035

16. Hydrolysis of Prolylglycine, EC 3.4.13.18
   Glycylproline + H2O <=> Glycine + L-proline  (cytoplasm)
   Genes: HK38_RS11270 or WP_002904806.1 or HK38_RS26065 or HK38_RS23965 or HK38_RS18415 or HK38_RS19190 or HK38_RS06035 or HK38_RS08725 or WP_002913953.1 or HK38_RS06035

17. Hydrolysis of Glycyl-L-tyrosine, EC 3.4.11.23
   Glycyl-L-tyrosine + H2O <=> Glycine + L-tyrosine  (cytoplasm)
   Genes: HK38_RS26065 or WP_002904806.1 or HK38_RS11270 or HK38_RS23965 or HK38_RS18415 or HK38_RS19190 or HK38_RS06035 or HK38_RS08725 or WP_002913953.1 or HK38_RS06035

18. Gly-Cys aminopeptidase
   Gly-Cys + H2O => L-cysteine + Glycine  (cytoplasm)
   Genes: HK38_RS26065 or WP_002904806.1 or HK38_RS11270 or HK38_RS23965 or HK38_RS18415 or HK38_RS19190 or HK38_RS06035 or WP_002913953.1 or HK38_RS08725 or HK38_RS06035

Genes: WP_002904806.1, HK38_RS26065, HK38_RS11270, HK38_RS23965, HK38_RS18415, HK38_RS19190, HK38_RS06035, HK38_RS08725, WP_002913953.1